1395125.3 (emmamglass/ProbioticsAndWomensHealth): genome-scale metabolic model of Segatella salivae F0493
File 1395125.3.sbml in the GitHub repository emmamglass/ProbioticsAndWomensHealth.

The model has 914 reactions, 966 metabolites and 666 genes. Metabolites by compartment: cytosol 912, extracellular 54.
The model file names no subsystems; reactions are grouped by the subsystem or pathway that their identifiers have in BiGG, VMH, KEGG or MetaCyc, so a group may be only a fragment of its pathway.

Subsystems (reactions, genes):
- Reactions with no subsystem: 82, 107
- Purine metabolism: 71, 65
- Pyrimidine metabolism: 56, 47
- Exchange and demand reactions: 55, 0
- Transport: 49, 0
- Fatty acid biosynthesis: 41, 21
- Porphyrin and chlorophyll metabolism: 25, 25
- Glycolysis / Gluconeogenesis: 22, 31
- Cysteine and methionine metabolism: 21, 26
- Glycine, serine and threonine metabolism: 20, 20
- Phenylalanine, tyrosine and tryptophan biosynthesis: 19, 17
- Galactose metabolism: 18, 23
- Ubiquinone and other terpenoid-quinone biosynthesis: 16, 17
- Glycerophospholipid metabolism: 16, 16
- Pentose phosphate pathway: 16, 17
- One carbon pool by folate: 14, 9
- Pentose and glucuronate interconversions: 14, 13
- Folate biosynthesis: 14, 14
- Lipopolysaccharide biosynthesis: 13, 16
- Amino sugar and nucleotide sugar metabolism: 13, 24
- Nicotinate and nicotinamide metabolism: 13, 15
- Pantothenate and CoA biosynthesis: 12, 11
- Terpenoid backbone biosynthesis: 12, 10
- Lysine biosynthesis: 12, 12
- Alanine, aspartate and glutamate metabolism: 11, 16
- Starch and sucrose metabolism: 11, 24
- Fructose and mannose metabolism: 10, 15
- Riboflavin metabolism: 10, 10
- Valine, leucine and isoleucine biosynthesis: 10, 5
- Drug metabolism - other enzymes: 9, 10
- Pyruvate metabolism: 9, 11
- Valine, leucine and isoleucine degradation: 9, 4
- Arginine and proline metabolism: 8, 9
- Thiamine metabolism: 7, 13
- Glycerolipid metabolism: 7, 9
- Methane metabolism: 7, 7
- Vitamin B6 metabolism: 7, 5
- Phenylalanine metabolism: 7, 9
- Peptidoglycan biosynthesis: 6, 11
- Chlorocyclohexane and chlorobenzene degradation: 6, 2
- Nitrogen metabolism: 5, 11
- Glyoxylate and dicarboxylate metabolism: 5, 6
- Selenocompound metabolism: 5, 17
- Streptomycin biosynthesis: 5, 8
- Propanoate metabolism: 5, 5
- Carotenoid biosynthesis: 5, 1
- Citrate cycle (TCA cycle): 4, 10
- Sphingolipid metabolism: 4, 17
- Inositol phosphate metabolism: 4, 6
- Toluene degradation: 4, 2
- Fatty Acid Degradation: 4, 2
- D-Glutamine and D-glutamate metabolism: 3, 3
- D-Alanine metabolism: 3, 5
- Histidine metabolism: 3, 2
- beta-Alanine metabolism: 3, 3
- Glutathione metabolism: 3, 6
- Cyanoamino acid metabolism: 3, 7
- Biotin metabolism: 3, 2
- fatty acid beta-oxidation II (peroxisome): 3, 2
- Nitrotoluene degradation: 3, 1
- Monoterpenoid biosynthesis: 3, 1
- Ether lipid metabolism: 2, 1
- Caprolactam degradation: 2, 4
- Tryptophan metabolism: 2, 2
- Phenylpropanoid biosynthesis: 2, 8
- dTDP-3-acetamido-alpha-D-fucose biosynthesis: 2, 2
- Butirosin and neomycin biosynthesis: 2, 2
- Fluorobenzoate degradation: 2, 1
- Taurine and hypotaurine metabolism: 2, 2
- Carbon fixation in photosynthetic organisms: 2, 2
- Sulfur metabolism: 2, 1
- Phosphonate and phosphinate metabolism: 2, 2
- Arachidonic acid metabolism: 2, 3
- Chloroalkane and chloroalkene degradation: 1, 2
- molybdenum cofactor biosynthesis: 1, 2
- lactose degradation II: 1, 9
- superpathway of (Kdo)2-lipid A biosynthesis: 1, 1
- Steroid biosynthesis: 1, 1
- Tyrosine metabolism: 1, 1
- Biosynthesis of vancomycin group antibiotics: 1, 1
- Clavulanic acid biosynthesis: 1, 1
- Isoflavonoid biosynthesis: 1, 1
- Styrene degradation: 1, 1
- Aminobenzoate degradation: 1, 1
- cyanate degradation: 1, 1
- beta-alanine biosynthesis II: 1, 2
- Glycosphingolipid biosynthesis - ganglio series: 1, 7
- Lipoic acid metabolism: 1, 1
- Kdo transfer to lipid IVA III (Chlamydia): 1, 2
- enterobacterial common antigen biosynthesis: 1, 3
- Ascorbate and aldarate metabolism: 1, 1
- Penicillin and cephalosporin biosynthesis: 1, 2
- Biosynthesis of unsaturated fatty acids: 1, 3
- Rapoport-Luebering glycolytic shunt: 1, 2
- Biosynthesis of type II polyketide backbone: 1, 1
- N-Glycan biosynthesis: 1, 2
- Limonene and pinene degradation: 1, 1
- superpathway of seleno-compound metabolism: 1, 2
- Biosynthesis of ansamycins: 1, 1
- L-lysine biosynthesis I: 1, 0
- nitrate reduction I (denitrification): 1, 0
- assimilatory sulfate reduction II: 1, 0
- iron reduction and absorption: 1, 0
- nitrogen fixation II (flavodoxin): 1, 0
- L-methionine biosynthesis IV (archaea): 1, 0

Biomass reaction Biomass Reaction: 0.4 Protein biosynthesis + 0.15 RNA transcription + 0.05 DNA replication + 0.05 Lipid + 0.2 Cofactor Pool + 20 H2O + 20 ATP => Biomass + 20 ADP + 20 Phosphate